AGORA 1.03 Lactobacillus animalis KCTC 3501: Pyruvate metabolism
Organism: Lactobacillus animalis KCTC 3501
15 reactions and 24 genes.

reaction | equation | compartment | EC | gene rule | PMID
acetate kinase | acetate + ATP <-> Acetyl phosphate + ADP | cytosol | 2.7.2.1, 2.7.2.15 | g.3735.peg.1716 or g.3735.peg.1030 or g.3735.peg.1417 | -
phosphotransacetylase | Acetyl-CoA + phosphate <-> Acetyl phosphate + CoA | cytosol | 2.3.1.8 | g.3735.peg.1786 | -
alcohol dehydrogenase (glycerol) | D-Glyceraldehyde + H+ + NADH <-> Glycerol + NAD+ | cytosol | 1.1.1.21, 1.1.1.72 | g.3735.peg.981 or g.3735.peg.571 or g.3735.peg.448 or g.3735.peg.493 or g.3735.peg.354 | -
Dihydroxyacetone phosphotransferase | glycerone + Phosphoenolpyruvate -> Dihydroxyacetone phosphate + pyruvate | cytosol | 2.7.1.121 | ((g.3735.peg.1273)) or ((g.3735.peg.1273)) or ((g.3735.peg.1356)) or ((g.3735.peg.1057)) | -
D-Lactate Dehydrogenase | (R)-lactate + NAD+ <-> H+ + NADH + pyruvate | cytosol | 1.1.1.28 | ((g.3735.peg.1815)) or ((g.3735.peg.1815)) | -
pyruvate formate lyase | CoA + pyruvate -> Acetyl-CoA + Formate | cytosol | 2.3.1.54 | ((g.3735.peg.507 or g.3735.peg.955)) or ((g.3735.peg.786 or g.3735.peg.819)) | -
acetaldehyde dehydrogenase (acetylating) | acetaldehyde + CoA + NAD+ <-> Acetyl-CoA + H+ + NADH | cytosol | 1.2.1.10 | g.3735.peg.571 | -
Acetyl-CoA:carbon-dioxide ligase (ADP-forming) | Acetyl-CoA + Carboxybiotin-carboxyl-carrier protein -> Holocarboxylase (biotin covalent bound to Lys residue of apoC) + Malonyl-CoA | cytosol | - | (g.3735.peg.1324) and (g.3735.peg.1760) | -
D-Lactate dehydrogenase irreversible | 2 Ferricytochrome c + (R)-lactate -> 2 Ferrocytochrome C + 2 H+ + pyruvate | cytosol | - | g.3735.peg.1815 | -
S lactate acetaldehyde lyase formate forming, irreversible | (S)-lactate -> acetaldehyde + Formate | cytosol | - | g.3735.peg.850 | -
Lactaldehyde reductase (glycolaldehyde) | glycolaldehyde + H+ + NADH <-> 1,2-Ethanediol + NAD+ | cytosol | - | g.3735.peg.1386 | -
D-lactate dehydrogenase | (R)-lactate + Ubiquinone-8 -> pyruvate + Ubiquinol-8 | cytosol | - | g.3735.peg.1815 | -
L-Lactate dehydrogenase, irreversible | 2 Ferricytochrome c + (S)-lactate -> 2 Ferrocytochrome C + 2 H+ + pyruvate | cytosol | - | g.3735.peg.1025 or g.3735.peg.1650 or g.3735.peg.800 | -
L-Lactate dehydrogenase (ubiquinone) | (S)-lactate + Ubiquinone-8 -> pyruvate + Ubiquinol-8 | cytosol | 1.1.2.3 | g.3735.peg.1650 or g.3735.peg.800 or g.3735.peg.1025 | -
L-Lactate dehydrogenase (menaquinone) | (S)-lactate + Menaquinone 8 -> Menaquinol 8 + pyruvate | cytosol | 1.1.2.3 | g.3735.peg.800 or g.3735.peg.1650 or g.3735.peg.1025 | -

Genes: g.3735.peg.571, g.3735.peg.1324, g.3735.peg.1760, g.3735.peg.1716, g.3735.peg.1030, g.3735.peg.1417, g.3735.peg.981, g.3735.peg.448, g.3735.peg.493, g.3735.peg.354, g.3735.peg.1273, g.3735.peg.1356, g.3735.peg.1057, g.3735.peg.1815, g.3735.peg.850, g.3735.peg.1386, g.3735.peg.1025, g.3735.peg.1650, g.3735.peg.800, g.3735.peg.507, g.3735.peg.955, g.3735.peg.786, g.3735.peg.819, g.3735.peg.1786